Lactobacillus brevis subsp gravesensis ATCC 27305 (princebaban11-AxcGod/Cognibiota_Insilico): Lysine metabolism
Organism: Levilactobacillus brevis
5 reactions and 6 genes.
The model file names no subsystems; reactions are grouped by the subsystem or pathway that their identifiers have in BiGG, VMH, KEGG or MetaCyc, so a group may be only a fragment of its pathway.

- H2O + N6-Acetyl-LL-2,6-diaminoheptanedioate => LL-2,6-Diaminoheptanedioate + Acetate in the cytosol. N-acetyl-L,L-diaminopimelate deacetylase irreversible, encoded by 525310.3.1528_17.peg.
- L-Aspartate 4-semialdehyde + Pyruvate <=> 4-hydroxy-tetrahydrodipicolinate + H2O + H+ in the cytosol. 4-hydroxy-tetrahydrodipicolinate synthase, encoded by 525310.3.1534.peg.
- 4-hydroxy-tetrahydrodipicolinate + H+ + NADH <=> H2O + NAD+ + 2,3,4,5-Tetrahydrodipicolinate in the cytosol. 4-hydroxy-tetrahydrodipicolinate reductase, encoded by 525310.3.1535.peg.
- L-glutamate + H+ + H2O + 2,3,4,5-Tetrahydrodipicolinate => LL-2,6-Diaminoheptanedioate + 2-Oxoglutarate in the cytosol. L,L-diaminopimelate aminotransferase (irreversible), encoded by 525310.3.1532.peg.
- 2-Oxoglutarate + N6-Acetyl-LL-2,6-diaminoheptanedioate <=> N-Acetyl-L-2-amino-6-oxopimelate + L-glutamate in the cytosol. Acetyl-L,L-diaminopimelate aminotransferase, encoded by 525310.3.1287.peg or 525310.3.1533.peg.

Genes: 525310.3.1287.peg, 525310.3.1533.peg, 525310.3.1532.peg, 525310.3.1528_17.peg, 525310.3.1535.peg, 525310.3.1534.peg